Chlorocyclohexane and chlorobenzene degradation in Streptococcus pyogenes JRS4
Subsystem of 1150773.3 (emmamglass/PATHGENN), a genome-scale metabolic model of Streptococcus pyogenes JRS4. It holds 5 reactions and 3 genes.
The model file names no subsystems; reactions are grouped by the subsystem or pathway that their identifiers have in BiGG, VMH, KEGG or MetaCyc, so a group may be only a fragment of its pathway.
Gene identifiers with a prefix, such as dia:Dtpsy_1592, appear to be sequence matches in KEGG and can belong to other species.

- 1,3,4,6-Tetrachloro-1,4-cyclohexadiene + H2O <=> H+ + Cl- + 2,4,5-Trichloro-2,5-cyclohexadiene-1-ol in the cytosol. 1,3,4,6-Tetrachloro-1,4-cyclohexadiene chlorohydrolase (EC 3.8.1.5), encoded by dia:Dtpsy_1592.
- 2,4,5-Trichloro-2,5-cyclohexadiene-1-ol + H2O <=> Cl- + 2,5-Dichloro-2,5-cyclohexadiene-1,4-diol + H+ in the cytosol. LINB2-RXN (EC 3.8.1.5), encoded by dia:Dtpsy_1592.
- beta-BHC + H2O <=> beta-2,3,4,5,6-Pentachlorocyclohexanol + H+ + Cl- in the cytosol. beta-hexachlorocyclohexane halidohydrolase (EC 3.8.1.5), encoded by dia:Dtpsy_1592.
- H2O + beta-2,3,4,5,6-Pentachlorocyclohexanol <=> beta-2,3,5,6-Tetrachloro-1,4-cyclohexanediol + H+ + Cl- in the cytosol. beta-2,3,4,5,6-Pentachlorocyclohexanol halidohydrolase (EC 3.8.1.5), encoded by dia:Dtpsy_1592.
- 4-Chlorocatechol + O2 => 5-Chloro-2-hydroxymuconic semialdehyde + H+ in the cytosol. rxn03706 (EC 1.13.11.2), encoded by too:C7K38_03785 or spa:M6_Spy1786.

Genes: dia:Dtpsy_1592, too:C7K38_03785, spa:M6_Spy1786